Steroid metabolism in Salmonella enterica subsp enterica serovar Muenchen str 2009K 0951
Subsystem of AGORA2 Salmonella enterica subsp enterica serovar Muenchen str 2009K 0951, a genome-scale metabolic model of Salmonella enterica subsp enterica serovar Muenchen str 2009K 0951, version 2.01. It holds 4 reactions and 6 genes.

- 25(S)-trihydroxycoprostanoyl-CoA + NAD+ <-> 3a,7a-Dihydroxy-5b-24-oxocholestanoyl-CoA + H+ + NADH in the cytosol. 3alpha,7alpha,24-trihydroxy-5beta-cholestanoyl-CoA oxidoreductase (NAD), encoded by L097_RS12100 or L097_RS20150.
- H2O + cholesterol ester <-> R total 2 position + cholesterol + H+ in the cytosol. cholesterol ester acylhydrolase, encoded by WP_000210984.1.
- 11-deoxycorticosterone <-> 20-Hydroxy-3-oxopregn-4-en-21-al in the cytosol. 11-Deoxycorticosterone ketol-isomerase, encoded by L097_RS05150 or WP_000724126.1.
- 3beta-hydroxyandrost-5-en-17-one 3-sulfate(1-) + H2O -> 3beta-hydroxyandrost-5-en-17-one + H+ + sulfate in the cytosol. Steryl-Sulfatase (EC 3.1.6.2), encoded by L097_RS17025. KEGG R03404; MetaNetX MNXR104605.